SRR9205996.asm1 (Gibbons-Lab/2021_microbiome_course_data): Transport, Inner Membrane (part 1 of 2)
Organism: an organism or community that the file does not name
168 reactions and 61 genes.
The model file names no subsystems; reactions are grouped by the subsystem or pathway that their identifiers have in BiGG, VMH, KEGG or MetaCyc, so a group may be only a fragment of its pathway.

1. 1,2 diacylglycerol transport via flipping (periplasm to cytoplasm, n-C12:0) (12DGR120tipp)
   1,2-Diacyl-sn-glycerol (didodecanoyl, n-C12:0) [periplasm] => 1,2-Diacyl-sn-glycerol (didodecanoyl, n-C12:0) [cytosol]

2. 1,2 diacylglycerol transport via flipping (periplasm to cytoplasm, n-C14:0) (12DGR140tipp)
   1,2-Diacyl-sn-glycerol (ditetradecanoyl, n-C14:0) [periplasm] => 1,2-Diacyl-sn-glycerol (ditetradecanoyl, n-C14:0) [cytosol]

3. 1,2 diacylglycerol transport via flipping (periplasm to cytoplasm, n-C14:1) (12DGR141tipp)
   1,2-Diacyl-sn-glycerol (ditetradec-7-enoyl, n-C14:1) [periplasm] => 1,2-Diacyl-sn-glycerol (ditetradec-7-enoyl, n-C14:1) [cytosol]

4. 1,2 diacylglycerol transport via flipping (periplasm to cytoplasm, n-C16:0) (12DGR160tipp)
   1,2-Diacyl-sn-glycerol (dihexadecanoyl, n-C16:0) [periplasm] => 1,2-Diacyl-sn-glycerol (dihexadecanoyl, n-C16:0) [cytosol]

5. 1,2 diacylglycerol transport via flipping (periplasm to cytoplasm, n-C16:1) (12DGR161tipp)
   1,2-Diacyl-sn-glycerol (dihexadec-9-enoyl, n-C16:1) [periplasm] => 1,2-Diacyl-sn-glycerol (dihexadec-9-enoyl, n-C16:1) [cytosol]

6. 1,2 diacylglycerol transport via flipping (periplasm to cytoplasm, n-C18:0) (12DGR180tipp)
   1,2-Diacyl-sn-glycerol (dioctadecanoyl, n-C18:0) [periplasm] => 1,2-Diacyl-sn-glycerol (dioctadecanoyl, n-C18:0) [cytosol]

7. 1,2 diacylglycerol transport via flipping (periplasm to cytoplasm, n-C18:1) (12DGR181tipp)
   1,2-Diacyl-sn-glycerol (dioctadec-11-enoyl, n-C18:1) [periplasm] => 1,2-Diacyl-sn-glycerol (dioctadec-11-enoyl, n-C18:1) [cytosol]

8. 1,4-alpha-D-glucan transport via ABC system (periplasm) (14GLUCANabcpp)
   1,4-alpha-D-glucan [periplasm] + ATP [cytosol] + H2O [cytosol] => 1,4-alpha-D-glucan [cytosol] + ADP [cytosol] + H+ [cytosol] + Phosphate [cytosol]
   Genes: k141_40_48 or k141_6_27

9. 2 5 diketo D gluconate transport via proton symport  reversible  periplasm (25DKGLCNt2rpp)
   2,5-diketo-D-gluconate [periplasm] + H+ [periplasm] => 2,5-diketo-D-gluconate [cytosol] + H+ [cytosol]

10. 2-Acyl-sn-glycero-3-phosphatidate (n-C12:0) transporter via facilitated diffusion (periplasm) (2AGPA120tipp)
   2-dodecanoyl-sn-glycerol 3-phosphate [periplasm] => 2-dodecanoyl-sn-glycerol 3-phosphate [cytosol]

11. 2-Acyl-sn-glycero-3-phosphatidate (n-C14:1) transporter via facilitated diffusion (periplasm) (2AGPA141tipp)
   2-tetradec-7-enoyl-sn-glycerol 3-phosphate [periplasm] => 2-tetradec-7-enoyl-sn-glycerol 3-phosphate [cytosol]

12. 2-Acyl-sn-glycero-3-phosphatidate (n-C16:1) transporter via facilitated diffusion (periplasm) (2AGPA161tipp)
   2-hexadec-9-enoyl-sn-glycerol 3-phosphate [periplasm] => 2-hexadec-9-enoyl-sn-glycerol 3-phosphate [cytosol]

13. 2-Acyl-sn-glycero-3-phosphoethanolamine (n-C12:0) transporter via facilitated diffusion (periplasm) (2AGPE120tipp)
   2-Acyl-sn-glycero-3-phosphoethanolamine (n-C12:0) [periplasm] => 2-Acyl-sn-glycero-3-phosphoethanolamine (n-C12:0) [cytosol]

14. 2-Acyl-sn-glycero-3-phosphoethanolamine (n-C14:0) transporter via facilitated diffusion (periplasm) (2AGPE140tipp)
   2-Acyl-sn-glycero-3-phosphoethanolamine (n-C14:0) [periplasm] => 2-Acyl-sn-glycero-3-phosphoethanolamine (n-C14:0) [cytosol]

15. 2-Acyl-sn-glycero-3-phosphoethanolamine (n-C14:1) transporter via facilitated diffusion (periplasm) (2AGPE141tipp)
   2-Acyl-sn-glycero-3-phosphoethanolamine (n-C14:1) [periplasm] => 2-Acyl-sn-glycero-3-phosphoethanolamine (n-C14:1) [cytosol]

16. 2-Acyl-sn-glycero-3-phosphoethanolamine (n-C16:0) transporter via facilitated diffusion (periplasm) (2AGPE160tipp)
   2-Acyl-sn-glycero-3-phosphoethanolamine (n-C16:0) [periplasm] => 2-Acyl-sn-glycero-3-phosphoethanolamine (n-C16:0) [cytosol]
   Genes: k141_15_256

17. 2-Acyl-sn-glycero-3-phosphoethanolamine (n-C16:1) transporter via facilitated diffusion (periplasm) (2AGPE161tipp)
   2-Acyl-sn-glycero-3-phosphoethanolamine (n-C16:1) [periplasm] => 2-Acyl-sn-glycero-3-phosphoethanolamine (n-C16:1) [cytosol]
   Genes: k141_15_256

18. 2-Acyl-sn-glycero-3-phosphoethanolamine (n-C18:0) transporter via facilitated diffusion (periplasm) (2AGPE180tipp)
   2-Acyl-sn-glycero-3-phosphoethanolamine (n-C18:0) [periplasm] => 2-Acyl-sn-glycero-3-phosphoethanolamine (n-C18:0) [cytosol]
   Genes: k141_15_256

19. 2-Acyl-sn-glycero-3-phosphoethanolamine (n-C18:1) transporter via facilitated diffusion (periplasm) (2AGPE181tipp)
   2-Acyl-sn-glycero-3-phosphoethanolamine (n-C18:1) [periplasm] => 2-Acyl-sn-glycero-3-phosphoethanolamine (n-C18:1) [cytosol]
   Genes: k141_15_256

20. 2-Acyl-sn-glycero-3-phosphoglycerol (n-C12:0) transporter via facilitated diffusion (periplasm) (2AGPG120tipp)
   2-Acyl-sn-glycero-3-phosphoglycerol (n-C12:0) [periplasm] => 2-Acyl-sn-glycero-3-phosphoglycerol (n-C12:0) [cytosol]

21. 2-Acyl-sn-glycero-3-phosphoglycerol (n-C14:0) transporter via facilitated diffusion (periplasm) (2AGPG140tipp)
   2-Acyl-sn-glycero-3-phosphoglycerol (n-C14:0) [periplasm] => 2-Acyl-sn-glycero-3-phosphoglycerol (n-C14:0) [cytosol]

22. 2-Acyl-sn-glycero-3-phosphoglycerol (n-C14:1) transporter via facilitated diffusion (periplasm) (2AGPG141tipp)
   2-Acyl-sn-glycero-3-phosphoglycerol (n-C14:1) [periplasm] => 2-Acyl-sn-glycero-3-phosphoglycerol (n-C14:1) [cytosol]

23. 2-Acyl-sn-glycero-3-phosphoglycerol (n-C16:0) transporter via facilitated diffusion (periplasm) (2AGPG160tipp)
   2-Acyl-sn-glycero-3-phosphoglycerol (n-C16:0) [periplasm] => 2-Acyl-sn-glycero-3-phosphoglycerol (n-C16:0) [cytosol]
   Genes: k141_15_256

24. 2-Acyl-sn-glycero-3-phosphoglycerol (n-C16:1) transporter via facilitated diffusion (periplasm) (2AGPG161tipp)
   2-Acyl-sn-glycero-3-phosphoglycerol (n-C16:1) [periplasm] => 2-Acyl-sn-glycero-3-phosphoglycerol (n-C16:1) [cytosol]
   Genes: k141_15_256

25. 2-Acyl-sn-glycero-3-phosphoglycerol (n-C18:0) transporter via facilitated diffusion (periplasm) (2AGPG180tipp)
   2-Acyl-sn-glycero-3-phosphoglycerol (n-C18:0) [periplasm] => 2-Acyl-sn-glycero-3-phosphoglycerol (n-C18:0) [cytosol]
   Genes: k141_15_256

26. 2-Acyl-sn-glycero-3-phosphoglycerol (n-C18:1) transporter via facilitated diffusion (periplasm) (2AGPG181tipp)
   2-Acyl-sn-glycero-3-phosphoglycerol (n-C18:1) [periplasm] => 2-Acyl-sn-glycero-3-phosphoglycerol (n-C18:1) [cytosol]
   Genes: k141_15_256

27. 4-hydroxybenzoate transport out via antiporter (4HBZt3pp)
   4-Hydroxybenzoate [cytosol] + H+ [periplasm] => 4-Hydroxybenzoate [periplasm] + H+ [cytosol]
   Genes: k141_21_39

28. 4 Oxopentanoate transport via Na symport (4OXPTNtpp)
   4 Oxopentanoate [periplasm] + Sodium [periplasm] => 4 Oxopentanoate [cytosol] + Sodium [cytosol]

29. N-Acetyl-D-glucosamine transport via PEP:Pyr PTS  (periplasm) (ACGAptspp)
   N-Acetyl-D-glucosamine [periplasm] + Phosphoenolpyruvate [cytosol] => N-Acetyl-D-glucosamine 6-phosphate [cytosol] + Pyruvate [cytosol]
   Genes: k141_21_298 and k141_21_299

30. AEP transport via ABC system periplasm (AEPabcpp)
   2-Aminoethylphosphonate [periplasm] + ATP [cytosol] + H2O [cytosol] => 2-Aminoethylphosphonate [cytosol] + ADP [cytosol] + H+ [cytosol] + Phosphate [cytosol]
   Genes: k141_38_177

31. D-alanyl-D-alanine (DalaDala) transport via ABC system (periplasm) (ALAALAabcpp)
   D-Alanyl-D-alanine [periplasm] + ATP [cytosol] + H2O [cytosol] => ADP [cytosol] + D-Alanyl-D-alanine [cytosol] + H+ [cytosol] + Phosphate [cytosol]
   Genes: (k141_15_263 and k141_38_159 and k141_38_161) or (k141_21_205 and k141_38_159 and k141_38_161) or (k141_10_96 and k141_15_263 and k141_38_159 and k141_38_160) or (k141_15_263 and k141_21_206 and k141_38_160 and k141_38_161) or (k141_15_263 and k141_21_206 and k141_38_159 and k141_38_160 and k141_38_161)

32. L-alanine transport via ABC system (periplasm) (ALAabcpp)
   L-Alanine [periplasm] + ATP [cytosol] + H2O [cytosol] => ADP [cytosol] + L-Alanine [cytosol] + H+ [cytosol] + Phosphate [cytosol]
   Genes: k141_10_103 or (k141_10_103 and k141_6_37)

33. L-alanine transport in via proton symport (periplasm) (ALAt2pp)
   L-Alanine [periplasm] + H+ [periplasm] => L-Alanine [cytosol] + H+ [cytosol]
   Genes: k141_34_126

34. L-alanine transport in via sodium symport (periplasm) (ALAt4pp)
   L-Alanine [periplasm] + Sodium [periplasm] => L-Alanine [cytosol] + Sodium [cytosol]
   Genes: k141_38_5

35. Ampicilin transport  periplasm (APCtpp)
   Ampicillin [periplasm] => Ampicillin [cytosol]

36. L-arabinose transport via proton symport (periplasm) (ARBt2rpp)
   L-Arabinose [periplasm] + H+ [periplasm] => L-Arabinose [cytosol] + H+ [cytosol]
   Genes: k141_15_177

37. L-arginine transport via ABC system (periplasm) (ARGabcpp), EC 3.6.3.21
   L-Arginine [periplasm] + ATP [cytosol] + H2O [cytosol] => ADP [cytosol] + L-Arginine [cytosol] + H+ [cytosol] + Phosphate [cytosol]
   Genes: k141_34_280 or k141_38_177 or (k141_34_279 and k141_34_280) or (k141_34_279 and k141_43_26)

38. L-aspartate transport via ABC system (periplasm) (ASPabcpp), EC 3.6.3.21
   L-Aspartate [periplasm] + ATP [cytosol] + H2O [cytosol] => ADP [cytosol] + L-Aspartate [cytosol] + H+ [cytosol] + Phosphate [cytosol]
   Genes: k141_15_260 or k141_34_280 or (k141_34_279 and k141_34_280)

39. L-aspartate uptake via facillitated diffusion (ASPtpp)
   L-Aspartate [periplasm] <=> L-Aspartate [cytosol]
   Genes: k141_7_85

40. Bicarbonate transport via ABC system (periplasm) (BCT1_syn)
   ATP [cytosol] + H2O [cytosol] + Bicarbonate [periplasm] => ADP [cytosol] + H+ [cytosol] + Bicarbonate [cytosol] + Phosphate [cytosol]
   Genes: k141_17_13

41. Calcium transport via ABC system (periplasm) (CA2abcpp), EC 3.6.3.8
   ATP [cytosol] + Calcium [periplasm] + H2O [cytosol] => ADP [cytosol] + Calcium [cytosol] + H+ [cytosol] + Phosphate [cytosol]
   Genes: k141_37_39

42. Cadmium (Cd+2) transport out via proton antiport (periplasm) (CD2t4pp)
   Cadmium [cytosol] + H+ [periplasm] + Potassium [periplasm] => Cadmium [periplasm] + H+ [cytosol] + Potassium [cytosol]
   Genes: k141_14_21

43. L-Cysteinylglycine (Cys-Gly) transport via ABC system (periplasm) (CGLYabcpp)
   ATP [cytosol] + Cys Gly [periplasm] + H2O [cytosol] => ADP [cytosol] + Cys Gly [cytosol] + H+ [cytosol] + Phosphate [cytosol]
   Genes: (k141_10_96 and k141_15_263 and k141_38_159 and k141_38_160) or (k141_15_263 and k141_21_206 and k141_38_160 and k141_38_161) or (k141_15_263 and k141_21_206 and k141_38_159 and k141_38_160 and k141_38_161)

44. Chitobiose transport via PEP:Pyr PTS (periplasm) (CHTBSptspp)
   N,N'-diacetylchitobiose [periplasm] + Phosphoenolpyruvate [cytosol] => Diacetylchitobiose-6-phosphate [cytosol] + Pyruvate [cytosol]
   Genes: k141_21_299 or (k141_21_298 and k141_21_299)

45. Chloramphenicol transport via diffusion  periplasm to cytosol (CMt2ppi)
   Chloramphenicol [periplasm] => Chloramphenicol [cytosol]

46. CO2 transporter via diffusion (periplasm) (CO2tpp)
   CO2 [periplasm] <=> CO2 [cytosol]
   Genes: none (spontaneous)

47. Cobalt transport out via proton antiporter (periplasm) (COBALTt4pp)
   Co2+ [cytosol] + H+ [periplasm] + Potassium [periplasm] => Co2+ [periplasm] + H+ [cytosol] + Potassium [cytosol]
   Genes: k141_14_21

48. Copper transport via ABC system (periplasm) (CUabcpp), EC 3.6.3.4
   ATP [cytosol] + Copper [periplasm] + H2O [cytosol] => ADP [cytosol] + Copper [cytosol] + H+ [cytosol] + Phosphate [cytosol]
   Genes: k141_7_41

49. Cyanate transport via proton symport  periplasm (CYANt2pp)
   Hydrogen cyanide [periplasm] + H+ [periplasm] => Hydrogen cyanide [cytosol] + H+ [cytosol]
   Genes: k141_21_63

50. Co transport via diffusion (periplasm to cytosol) (Cotpp)
   Carbon monoxide [periplasm] <=> Carbon monoxide [cytosol]
   Genes: none (spontaneous)

51. D-alanine transport via ABC peptide transporter (DALAabcpp)
   D-Alanine [periplasm] + ATP [cytosol] + H2O [cytosol] => ADP [cytosol] + D-Alanine [cytosol] + H+ [cytosol] + Phosphate [cytosol]
   Genes: k141_6_37

52. Deoxy D ribose transport via proton symport periplasm (DRIBtpp)
   Deoxyribose [periplasm] + H+ [periplasm] => Deoxyribose [cytosol] + H+ [cytosol]
   Genes: k141_21_221

53. 1-deoxy-d-xyluose transport (DXYLUDtpp)
   1-deoxy-D-xylulose [periplasm] + H+ [periplasm] => 1-deoxy-D-xylulose [cytosol] + H+ [cytosol]

54. Iron (III) transport via ABC system (GTP) (periplasm) (FE3Gabcpp)
   Iron (Fe3+) [periplasm] + GTP [cytosol] + H2O [cytosol] => Iron (Fe3+) [cytosol] + GDP [cytosol] + H+ [cytosol] + Phosphate [cytosol]
   Genes: k141_14_50

55. Enterochelin transport2 via ABC system periplasm (FEENTER2tpp)
   ATP [cytosol] + Enterochelin [cytosol] + H2O [cytosol] => ADP [cytosol] + Enterochelin [periplasm] + H+ [cytosol] + Phosphate [cytosol]
   Genes: k141_38_173

56. Formamide transport (FOAMtrpp)
   Formamide [cytosol] <=> Formamide [periplasm]

57. Fructose transport via PEP:Pyr PTS (f6p generating) (periplasm) (FRUpts2pp)
   D-Fructose [periplasm] + Phosphoenolpyruvate [cytosol] => D-Fructose 6-phosphate [cytosol] + Pyruvate [cytosol]
   Genes: k141_21_298 and k141_21_299

58. D-fructose transport via PEP:Pyr PTS (periplasm) (FRUptspp)
   D-Fructose [periplasm] + Phosphoenolpyruvate [cytosol] => D-Fructose 1-phosphate [cytosol] + Pyruvate [cytosol]
   Genes: k141_21_299 or (k141_21_298 and k141_21_299)

59. Fumarate transport via diffusion in (periplasm) (FUMt1pp)
   Fumarate [periplasm] <=> Fumarate [cytosol]
   Genes: k141_7_85

60. D-galactose transport via ABC system (periplasm) (GALabcpp), EC 3.6.3.17
   ATP [cytosol] + D-Galactose [periplasm] + H2O [cytosol] => ADP [cytosol] + D-Galactose [cytosol] + H+ [cytosol] + Phosphate [cytosol]
   Genes: k141_17_53

61. D-galactose transport in via proton symport (periplasm) (GALt2pp)
   D-Galactose [periplasm] + H+ [periplasm] => D-Galactose [cytosol] + H+ [cytosol]
   Genes: k141_15_177

62. D-glucose transport via ABC system (periplasm) (GLCabcpp), EC 3.6.3.17
   ATP [cytosol] + D-Glucose [periplasm] + H2O [cytosol] => ADP [cytosol] + D-Glucose [cytosol] + H+ [cytosol] + Phosphate [cytosol]
   Genes: k141_15_234

63. D-glucose transport via PEP:Pyr PTS (periplasm) (GLCptspp)
   D-Glucose [periplasm] + Phosphoenolpyruvate [cytosol] => D-Glucose 6-phosphate [cytosol] + Pyruvate [cytosol]
   Genes: k141_21_298 and k141_21_299

64. D-glucose transport in via proton symport (periplasm) (GLCt2pp)
   D-Glucose [periplasm] + H+ [periplasm] => D-Glucose [cytosol] + H+ [cytosol]
   Genes: k141_15_177

65. L-glutamine transport via ABC system (periplasm) (GLNabcpp), EC 3.6.3.21
   ATP [cytosol] + L-Glutamine [periplasm] + H2O [cytosol] => ADP [cytosol] + L-Glutamine [cytosol] + H+ [cytosol] + Phosphate [cytosol]
   Genes: k141_34_279 and k141_34_280

66. 4-aminobutyrate/glutamate antiport (periplasm) (GLUABUTt7pp)
   4-Aminobutanoate [cytosol] + L-Glutamate [periplasm] <=> 4-Aminobutanoate [periplasm] + L-Glutamate [cytosol]
   Genes: k141_38_2

67. L-glutamate transport via ABC system (periplasm) (GLUabcpp), EC 3.6.3.21
   ATP [cytosol] + L-Glutamate [periplasm] + H2O [cytosol] => ADP [cytosol] + L-Glutamate [cytosol] + H+ [cytosol] + Phosphate [cytosol]
   Genes: k141_15_260 or k141_34_280 or (k141_34_279 and k141_34_280)

68. Glycine betaine transport via proton antiport (periplasm) (GLYBt3pp)
   Glycine betaine [cytosol] + H+ [periplasm] => Glycine betaine [periplasm] + H+ [cytosol]

69. Glycerol transport via channel (periplasm) (GLYCtpp)
   Glycerol [cytosol] <=> Glycerol [periplasm]
   Genes: none (spontaneous)

70. Bicarbonate transport (Na/HCO3 cotransport periplasme) (H2CO3_NAt_syn)
   Bicarbonate [periplasm] + Sodium [periplasm] => Bicarbonate [cytosol] + Sodium [cytosol]
   Genes: k141_7_85

71. H2O transport via diffusion (periplasm) (H2Otpp)
   H2O [periplasm] <=> H2O [cytosol]
   Genes: none (spontaneous)

72. Hydrogen transport diffusion (periplasm) (H2tpp)
   Hydrogen [periplasm] <=> Hydrogen [cytosol]
   Genes: (k141_19_19 and k141_34_112) (can also be spontaneous)

73. Mercury  Hg2  transport via diffusion  periplasm to cytoplasm (HG2tppi)
   Mercury charged 2 [periplasm] => Mercury charged 2 [cytosol]

74. L-histidine transport via ABC system (periplasm) (HISabcpp), EC 3.6.3.21
   ATP [cytosol] + H2O [cytosol] + L-Histidine [periplasm] => ADP [cytosol] + H+ [cytosol] + L-Histidine [cytosol] + Phosphate [cytosol]
   Genes: k141_10_103 or k141_34_280

75. H+/K+ gastric/non-gastric P-ATPase and ABC ATPase (periplasm) (HKtpp), EC 3.6.3.10, 3.6.3.12
   ATP [cytosol] + H2O [cytosol] + Potassium [periplasm] => ADP [cytosol] + H+ [periplasm] + Potassium [cytosol] + Phosphate [cytosol]
   Genes: k141_10_259 and k141_6_10 and k141_6_9

76. L-isoleucine transport via ABC system (periplasm) (ILEabcpp)
   ATP [cytosol] + H2O [cytosol] + L-Isoleucine [periplasm] => ADP [cytosol] + H+ [cytosol] + L-Isoleucine [cytosol] + Phosphate [cytosol]
   Genes: k141_10_103 or k141_34_280 or k141_6_37 or (k141_10_103 and k141_6_37)

77. Indole transport via proton symport, irreversible (periplasm) (INDOLEt2pp)
   H+ [periplasm] + Indole [periplasm] => H+ [cytosol] + Indole [cytosol]
   Genes: k141_7_28 or (k141_7_27 and k141_7_28)

78. Na+/myo-inositol symporter (periplasm) (INOSTt4pp)
   Myo-Inositol [periplasm] + Sodium [periplasm] => Myo-Inositol [cytosol] + Sodium [cytosol]
   Genes: k141_40_55

79. L-alanyl-L-glutamate transport in via proton symport (periplasm) (LALALGLUtpp)
   L-alanine-L-glutamate [periplasm] + H+ [periplasm] => L-alanine-L-glutamate [cytosol] + H+ [cytosol]
   Genes: k141_34_126

80. L-cysteate transport via ABC system (periplasm) (LCYSTabcpp)
   L-Cysteate [periplasm] + ATP [cytosol] + H2O [cytosol] => L-Cysteate [cytosol] + ADP [cytosol] + H+ [cytosol] + Phosphate [cytosol]
   Genes: k141_17_13 or (k141_15_187 and k141_15_188 and k141_17_12)

81. L-leucine transport via ABC system (periplasm) (LEUabcpp)
   ATP [cytosol] + H2O [cytosol] + L-Leucine [periplasm] => ADP [cytosol] + H+ [cytosol] + L-Leucine [cytosol] + Phosphate [cytosol]
   Genes: k141_10_103 or k141_34_280 or k141_6_37 or (k141_10_103 and k141_6_37)

82. L-lysine transport via ABC system (periplasm) (LYSabcpp), EC 3.6.3.21
   ATP [cytosol] + H2O [cytosol] + L-Lysine [periplasm] => ADP [cytosol] + H+ [cytosol] + L-Lysine [cytosol] + Phosphate [cytosol]
   Genes: k141_34_280 or (k141_34_279 and k141_34_280) or (k141_34_279 and k141_43_26)

83. Maltohexaose transport via ABC system (periplasm) (MALTHXabcpp)
   ATP [cytosol] + H2O [cytosol] + Maltohexaose [periplasm] => ADP [cytosol] + H+ [cytosol] + Maltohexaose [cytosol] + Phosphate [cytosol]
   Genes: k141_40_48 or k141_6_27

84. Maltose transport via ABC system (periplasm) (MALTabcpp), EC 3.6.3.19
   ATP [cytosol] + H2O [cytosol] + Maltose [periplasm] => ADP [cytosol] + H+ [cytosol] + Maltose [cytosol] + Phosphate [cytosol]
   Genes: k141_40_48 or k141_6_27

85. Maltose transport via PEP:Pyr PTS (periplasm) (MALTptspp)
   Maltose [periplasm] + Phosphoenolpyruvate [cytosol] => Maltose 6'-phosphate [cytosol] + Pyruvate [cytosol]
   Genes: k141_21_298 and k141_21_299

86. D-mannose transport via PEP:Pyr PTS (periplasm) (MANptspp)
   D-Mannose [periplasm] + Phosphoenolpyruvate [cytosol] => D-Mannose 6-phosphate [cytosol] + Pyruvate [cytosol]
   Genes: k141_21_298 and k141_21_299

87. Methanol reversible transport via diffusion (periplasm) (MEOHtrpp)
   Methanol [periplasm] <=> Methanol [cytosol]
   Genes: none (spontaneous)

88. L-methionine transport via ABC system (periplasm) (METabcpp)
   ATP [cytosol] + H2O [cytosol] + L-Methionine [periplasm] => ADP [cytosol] + H+ [cytosol] + L-Methionine [cytosol] + Phosphate [cytosol]
   Genes: k141_34_280 or k141_38_115

89. Magnesium transport in via proton symport (periplasm) (MGt2pp)
   H+ [periplasm] + Magnesium [periplasm] => H+ [cytosol] + Magnesium [cytosol]
   Genes: k141_6_64

90. Manganese (Mn+2) transport in via proton symport (periplasm) (MNt2pp)
   H+ [periplasm] + Manganese [periplasm] => H+ [cytosol] + Manganese [cytosol]
   Genes: k141_38_26 and k141_38_27